Cardiolipin Biosynthesis CL(a-15:0/18:2(9Z,11Z)/i-21:0/25:0) (SMP0323909)

Organism: Mus musculus
Category: Metabolite Pathway / Metabolic

Description:
Cardiolipin (CL) is an important component of the inner mitochondrial membrane where it constitutes about 20% of the total lipid composition. It is essential for the optimal function of numerous enzymes that are involved in mitochondrial energy metabolism (Wikipedia). Cardiolipin biosynthesis occurs mainly in the mitochondria, but there also exists an alternative synthesis route for CDP-diacylglycerol that takes place in the endoplasmic reticulum. This second route may supplement this pathway. All membrane-localized enzymes are coloured dark green in the image. First, dihydroxyacetone phosphate (or glycerone phosphate) from glycolysis is used by the cytosolic enzyme glycerol-3-phosphate dehydrogenase [NAD(+)] to synthesize sn-glycerol 3-phosphate. Second, the mitochondrial outer membrane enzyme glycerol-3-phosphate acyltransferase esterifies an acyl-group to the sn-1 position of sn-glycerol 3-phosphate to form 1-acyl-sn-glycerol 3-phosphate (lysophosphatidic acid or LPA). Third, the enzyme 1-acyl-sn-glycerol-3-phosphate acyltransferase converts LPA into phosphatidic acid (PA or 1,2-diacyl-sn-glycerol 3-phosphate) by esterifying an acyl-group to the sn-2 position of the glycerol backbone. PA is then transferred to the inner mitochondrial membrane to continue cardiolipin synthesis. Fourth, magnesium-dependent phosphatidate cytidylyltransferase catalyzes the conversion of PA into CDP-diacylglycerol. Fifth, CDP-diacylglycerol--glycerol-3-phosphate 3-phosphatidyltransferase synthesizes phosphatidylglycerophosphate (PGP). Sixth, phosphatidylglycerophosphatase and protein-tyrosine phosphatase dephosphorylates PGP to form phosphatidylglycerol (PG). Last, cardiolipin synthase catalyzes the synthesis of cardiolipin by transferring a phosphatidyl group from a second CDP-diacylglycerol to PG. It requires a divalent metal cation cofactor.

References:
PMID 3027100, PMID 3755721, PMID 3015943, PMID 1721057, PMID 16682971, PMID 16141072